Ascorbate and aldarate metabolism in Salmonella enterica subsp enterica serovar Enteritidis str SL913
Subsystem of AGORA2 Salmonella enterica subsp enterica serovar Enteritidis str SL913, a genome-scale metabolic model of Salmonella enterica subsp enterica serovar Enteritidis str SL913, version 2.01. It holds 9 reactions and 16 genes.

reaction | equation | compartment | EC | gene rule | PMID
2DDPENTHL: 2-Dehydro-3-deoxy-L-arabinonate hydro-lyase | 2-Dehydro-3-deoxy-L-pentonate => 2,5-Dioxopentanoate + H2O | cytosol | 4.2.1.43 | SEEEL913_RS40595 or WP_000048160.1 | -
ASCBPL: L-ascorbate 6-phosphate lactonase | L-ascorbate-6-phosphate + H2O => 3-keto-L-gulonate-6-phosphate + H+ | cytosol | 3.1.1.- | SEEEL913_RS36210 | -
GALCTD: galactarate dehydratase | D-Galactarate => 5-Dehydro-4-deoxy-D-glucarate + H2O | cytosol | 4.2.1.42 | (SEEEL913_RS43260 or WP_000739136.1) or (SEEEL913_RS40655 or WP_000697848.1 or SEEEL913_RS40700 or WP_000822143.1 or SEEEL913_RS24075) | -
D4DGCDi: 5-Dehydro-4-deoxy-D-glucarate hydro-lyase (decarboxylating), irreversible | 5-Dehydro-4-deoxy-D-glucarate + H+ => 2,5-Dioxopentanoate + CO2 + H2O | cytosol | - | WP_000565913.1 | -
GLCRAL: 5-dehydro-4-deoxyglucarate aldolase | 5-Dehydro-4-deoxy-D-glucarate => 2-Hydroxy-3-oxopropanoate + Pyruvate | cytosol | 4.1.2.20 | SEEEL913_RS43265 | -
2DH3DGLCA: 2-dehydro-3-deoxyglucarate aldolase (EC 4.1.2.20) | 2-Hydroxy-3-oxopropanoate + Pyruvate <=> 2-Dehydro-3-deoxy-D-glucarate | cytosol | 4.1.2.20 | SEEEL913_RS43265 | -
GLCRD: glucarate dehydratase | D-glucarate(2-) => 5-Dehydro-4-deoxy-D-glucarate + H2O | cytosol | 4.2.1.40 | WP_000107113.1 or SEEEL913_RS35340 or WP_071527107.1 | -
GLCRHL: D-glucarate hydro-lyase | D-glucarate(2-) => 2-Dehydro-3-deoxy-D-glucarate + H2O | cytosol | 4.2.1.40 | WP_000107113.1 or SEEEL913_RS35340 or WP_071527107.1 | -
LGCN14LACH: L-Gulono-1,4-lactone lactonohydrolase | L-gulono-1,4-lactone + H2O <=> L-gulonate + H+ | cytosol | - | WP_000560527.1 | -